GCF_000020425.1-checkpoint (canc1993/cheshire-gapfilling): Inorganic Ion Transport and Metabolism
Organism: an organism or community that the file does not name
32 reactions and 40 genes.
The model file names no subsystems; reactions are grouped by the subsystem or pathway that their identifiers have in BiGG, VMH, KEGG or MetaCyc, so a group may be only a fragment of its pathway.

1. Chloride transport out via proton antiport (2:1) (periplasm) (CLt3_2pp)
   H+ [cytosol] + 2 Chloride [periplasm] => 2 Chloride [cytosol] + H+ [periplasm]
   Genes: G_WP_012578010_1 or WP_014484497.1

2. Cuprous Oxidase (Cu+1) (CU1Opp), EC 1.16.3
   4 Cu+ + 4 H+ + O2 => 4 Cu2+ + 2 H2O  (periplasm)

3. Iron (II) transport via ABC system (periplasm) (FE2abcpp)
   ATP [cytosol] + H2O [cytosol] + Fe2+ [periplasm] => ADP [cytosol] + Fe2+ [cytosol] + H+ [cytosol] + Phosphate [cytosol]
   Genes: G_WP_012577957_1 or WP_012577980.1

4. Iron (II) transport in via proton symport (periplasm) (FE2t2pp)
   Fe2+ [periplasm] + H+ [periplasm] => Fe2+ [cytosol] + H+ [cytosol]
   Genes: WP_042988442.1

5. Iron (III) transport via ABC system (periplasm to cytoplasm) (FE3abcpp), EC 3.6.3.30
   ATP [cytosol] + H2O [cytosol] + Fe3+ [periplasm] => ADP [cytosol] + Fe3+ [cytosol] + H+ [cytosol] + Phosphate [cytosol]
   Genes: WP_012576886.1

6. Fe-enterobactin transport via ABC system (periplasm) (FEENTERabcpp), EC 3.6.3.34
   ATP [cytosol] + H2O [cytosol] + Fe-enterobactin [periplasm] => ADP [cytosol] + Fe-enterobactin [cytosol] + H+ [cytosol] + Phosphate [cytosol]

7. Fe-enterobactin reduction (Fe(III)-unloading) (FEENTERR1)
   FADH2 + 2 Fe-enterobactin => 2 Enterochelin + FAD + 2 Fe2+ + 2 H+  (cytosol)

8. Enterochelin transport (secretion periplasm) (FEENTERtex)
   Enterochelin [periplasm] + H+ [periplasm] => H+ [cytosol] + Enterochelin [extracellular space]

9. Potassium transport in via proton symport (periplasm) (Kt2pp)
   H+ [periplasm] + Potassium [periplasm] => H+ [cytosol] + Potassium [cytosol]
   Genes: WP_080517977.1

10. Magnesium (Mg+2) ABC transporter (ubtake, periplasm) (MG2uabcpp), EC 3.6.3.2
   ATP [cytosol] + H2O [cytosol] + Magnesium [periplasm] => ADP [cytosol] + H+ [cytosol] + Magnesium [cytosol] + Phosphate [cytosol]
   Genes: G_WP_012577297_1 or WP_012578682.1

11. Sodium proton antiporter (H:NA is 2) (periplasm) (NAt3_2pp)
   Sodium [cytosol] + 2 H+ [periplasm] => 2 H+ [cytosol] + Sodium [periplasm]
   Genes: WP_012578005.1

12. Ammonia reversible transport (periplasm) (NH4tpp)
   Ammonium [periplasm] <=> Ammonium [cytosol]
   Genes: G_WP_012576672_1 (can also be spontaneous)

13. O2 transport via diffusion (periplasm) (O2tpp)
   O2 [periplasm] <=> O2 [cytosol]
   Genes: none (spontaneous)

14. Phosphate reversible transport via symport (periplasm) (PIt2rpp)
   H+ [periplasm] + Phosphate [periplasm] <=> H+ [cytosol] + Phosphate [cytosol]
   Genes: WP_003829169.1

15. Phosphate transport via ABC system (uptake, periplasm) (PIuabcpp), EC 3.6.3.27
   ATP [cytosol] + H2O [cytosol] + Phosphate [periplasm] => ADP [cytosol] + H+ [cytosol] + 2 Phosphate [cytosol]
   Genes: G_WP_007051433_1 or WP_012576795.1 or WP_077323858.1 or (G_WP_007051433_1 and WP_012576795.1) or (G_WP_007051433_1 and WP_077323858.1) or (G_WP_012576795_1 and WP_077323858.1) or (G_WP_007051433_1 and WP_012576795.1 and WP_077323858.1) or (G_WP_007051433_1 and WP_012576794.1 and WP_012576795.1 and WP_077323858.1)

16. Salmochelin S4 Fe III transport via ABC system periplasm (SALCHS4FEabcpp)
   ATP [cytosol] + H2O [cytosol] + Salmochelin-S4-Fe-III [periplasm] => ADP [cytosol] + H+ [cytosol] + Phosphate [cytosol] + Salmochelin-S4-Fe-III [cytosol]

17. Salmochelin S4 Fe III reduction Fe III unloading (SALCHS4FER1)
   FADH2 + 2 Salmochelin-S4-Fe-III => FAD + 2 Fe2+ + 2 H+ + 2 Salmochelin-S4  (cytosol)

18. Salmochelin S4 transport secretion periplasm (SALCHS4tex)
   H+ [periplasm] + Salmochelin-S4 [periplasm] => H+ [cytosol] + Salmochelin-S4 [extracellular space]

19. Sulfate transport via ABC system (periplasm) (SULabcpp), EC 3.6.3.25
   ATP [cytosol] + H2O [cytosol] + Sulfate [periplasm] => ADP [cytosol] + H+ [cytosol] + Phosphate [cytosol] + Sulfate [cytosol]
   Genes: G_WP_003828120_1 or WP_003829413.1 or WP_012576886.1 or WP_012577054.1 or WP_012578585.1 or WP_077323639.1 or (G_WP_003828120_1 and WP_012578585.1) or (G_WP_003829413_1 and WP_012578585.1) or (G_WP_012576886_1 and WP_012578585.1) or (G_WP_012578585_1 and WP_077323639.1) or (G_WP_012578586_1 and WP_077323862.1)

20. Thiosulfate transport via ABC system (periplasm) (TSULabcpp), EC 3.6.3.25
   ATP [cytosol] + H2O [cytosol] + Thiosulfate [periplasm] => ADP [cytosol] + H+ [cytosol] + Phosphate [cytosol] + Thiosulfate [cytosol]
   Genes: G_WP_003828120_1 or WP_003829413.1 or WP_012576886.1 or WP_012578585.1 or WP_077323639.1 or (G_WP_003828120_1 and WP_012578585.1) or (G_WP_003829413_1 and WP_012578585.1) or (G_WP_012576886_1 and WP_012578585.1) or (G_WP_012578585_1 and WP_077323639.1) or (G_WP_012578586_1 and WP_077323862.1)

21. Cadmium (Cd+2) transport out via proton antiport (periplasm) (CD2t3pp)
   Cadmium [cytosol] + H+ [periplasm] => H+ [cytosol] + Cadmium [periplasm]
   Genes: WP_012577216.1

22. Cadmium (+2) transport in via permease (no H+) (CD2tpp)
   Cadmium [periplasm] => Cadmium [cytosol]

23. Cobalt (Co+2) ABC transporter (periplasm) (COBALT2abcpp)
   ATP [cytosol] + Co2+ [cytosol] + H2O [cytosol] => ADP [cytosol] + H+ [cytosol] + Phosphate [cytosol] + Co2+ [periplasm]
   Genes: WP_012576553.1

24. Cobalt II transport via ABC system periplasm I (Cobalt2abcppI)
   ATP [cytosol] + H2O [cytosol] + Co2+ [periplasm] => ADP [cytosol] + Co2+ [cytosol] + H+ [cytosol] + Phosphate [cytosol]
   Genes: WP_012577112.1

25. Cobalt (Co+2) transport out via proton antiport (periplasm) (COBALT2t3pp)
   Co2+ [cytosol] + H+ [periplasm] => H+ [cytosol] + Co2+ [periplasm]
   Genes: WP_012577216.1

26. Manganese (Mn+2) transport out via proton antiport (periplasm) (MN2t3pp)
   Mn2+ [cytosol] + H+ [periplasm] => H+ [cytosol] + Mn2+ [periplasm]
   Genes: WP_012577216.1

27. Manganese Mn2 transport via ABC system periplasm (MNabc_1), EC 3.6.3.35
   ATP [cytosol] + H2O [cytosol] + Mn2+ [periplasm] => ADP [cytosol] + H+ [cytosol] + Mn2+ [cytosol] + Phosphate [cytosol]
   Genes: G_WP_077323639_1 or (G_WP_012578057_1 and WP_077323639.1)

28. Nickle (Ni+2) transport out via proton antiport (periplasm) (NI2t3pp)
   Nickel [cytosol] + H+ [periplasm] => H+ [cytosol] + Nickel [periplasm]
   Genes: WP_012577216.1

29. Nickel transport via ABC system (uptake, periplasm) (NI2uabcpp), EC 3.6.3.24
   ATP [cytosol] + H2O [cytosol] + Nickel [periplasm] => ADP [cytosol] + H+ [cytosol] + Nickel [cytosol] + Phosphate [cytosol]
   Genes: G_WP_012577112_1 or WP_012577297.1 or WP_012578284.1 or WP_012578682.1 or WP_013141334.1 or (G_WP_012578284_1 and WP_013141334.1)

30. Zinc (Zn+2) ABC transporter, efflux (periplasm) (ZN2abcpp), EC 3.6.3.5
   ATP [cytosol] + H2O [cytosol] + Zinc [cytosol] => ADP [cytosol] + H+ [cytosol] + Phosphate [cytosol] + Zinc [periplasm]
   Genes: WP_012576553.1

31. Zinc (Zn+2) transport via ABC system (periplasm) (ZNabcpp), EC 3.6.3.5
   ATP [cytosol] + H2O [cytosol] + Zinc [periplasm] => ADP [cytosol] + H+ [cytosol] + Phosphate [cytosol] + Zinc [cytosol]
   Genes: G_WP_003828120_1 or WP_012576818.1 or WP_012576925.1 or WP_012577420.1 or WP_077323639.1 or (G_WP_012578057_1 and WP_077323639.1)

32. Zinc (Zn+2) transport out via proton antiport (periplasm) (ZN2t3pp)
   Zinc [cytosol] + H+ [periplasm] => H+ [cytosol] + Zinc [periplasm]
   Genes: WP_012577216.1

Genes: WP_012577216.1, G_WP_012578010_1, WP_014484497.1, WP_012576553.1, WP_012577112.1, G_WP_012577957_1, WP_012577980.1, WP_042988442.1, WP_012576886.1, WP_080517977.1, G_WP_012577297_1, WP_012578682.1, G_WP_077323639_1, G_WP_012578057_1, WP_077323639.1, WP_012578005.1, G_WP_012576672_1, G_WP_012577112_1, WP_012577297.1, WP_012578284.1, WP_013141334.1, G_WP_012578284_1, WP_003829169.1, G_WP_007051433_1, WP_012576795.1, WP_077323858.1, G_WP_012576795_1, WP_012576794.1, G_WP_003828120_1, WP_003829413.1, WP_012577054.1, WP_012578585.1, G_WP_003829413_1, G_WP_012576886_1, G_WP_012578585_1, G_WP_012578586_1, WP_077323862.1, WP_012576818.1, WP_012576925.1, WP_012577420.1